trehalose degradation IV in Enterococcus faecalis
Subsystem of KB1 (AGStecher/OMM12-Resource), a genome-scale metabolic model of Enterococcus faecalis. It holds 7 reactions and 4 genes.

- Phosphate + TRHL => D-Glucose + beta-D-Glucose 1-phosphate in the cytosol. alpha,alpha-Trehalose:orthophosphate beta-D-glucosyltransferase (EC 2.4.1.64), encoded by QQR11668_1 or QQR13253_1.
- D-Glucose + ATP => H+ + ADP + D-glucose-6-phosphate in the cytosol. ATP:D-glucose 6-phosphotransferase (EC 2.7.1.1, 2.7.1.2), encoded by QQR11134_1.
- beta-D-Glucose 1-phosphate <=> beta-D-Glucose 6-phosphate in the cytosol. beta-D-Glucose 1-phosphate 1,6-phosphomutase (EC 5.4.2.6), encoded by QQR11667_1.
- Phosphate + TRHL => beta-D-Glucose + beta-D-Glucose 1-phosphate in the cytosol. alpha,alpha-Trehalose:orthophosphate beta-D-glucosyltransferase (EC 2.4.1.64), encoded by QQR11668_1 or QQR13253_1.
- beta-D-Glucose + ATP => H+ + ADP + beta-D-Glucose 6-phosphate in the cytosol. ATP:beta-D-glucose 6-phosphotransferase (EC 2.7.1.1, 2.7.1.2), encoded by QQR11134_1.
- Phosphate + TRHL => beta-D-Glucose 1-phosphate + ALPHA-D-GLUCOSE in the cytosol. alpha,alpha-Trehalose:orthophosphate beta-D-glucosyltransferase (EC 2.4.1.64), encoded by QQR11668_1 or QQR13253_1.
- ATP + ALPHA-D-GLUCOSE => H+ + ADP + 6-O-phosphonato-alpha-D-glucopyranose in the cytosol. ATP:alpha-D-glucose 6-phosphotransferase (EC 2.7.1.1, 2.7.1.2), encoded by QQR11134_1.

Genes: QQR11134_1, QQR11668_1, QQR13253_1, QQR11667_1